One subsystem of 1307428.4 (emmamglass/Bacterial_Pathogens_GENRE_Database), a genome-scale metabolic model of Fusobacterium nucleatum subsp. nucleatum ChDC F316: 9 reactions and 16 genes.
The model file names no subsystems; reactions are grouped by the subsystem or pathway that their identifiers have in BiGG, VMH, KEGG or MetaCyc, so a group may be only a fragment of its pathway.
The model names genes by KEGG entries, such as fnu:FN1407. These are probably homologs, not this organism's own genes.

1. 5-Formiminotetrahydrofolate:L-glutamate N-formiminotransferase, EC 2.1.2.5
   5-Formiminotetrahydrofolate + L-Glutamate <-> N-Formimino-L-glutamate + Tetrahydrofolate  (cytosol)
   Genes: fnu:FN1407 or acf:AciM339_1462 or fnu:FN0741 or abi:Aboo_1135

2. Imidazole acetaldehyde:NAD+ oxidoreductase, EC 1.2.1.3
   Imidazole acetaldehyde + H2O + NAD <-> 4-Imidazoleacetate + NADH + 2 H+  (cytosol)
   Genes: fhw:RN87_05310

3. N-Formimino-L-glutamate formiminohydrolase, EC 3.5.3.8
   Formamide + L-Glutamate -> N-Formimino-L-glutamate + H2O  (cytosol)
   Genes: fnu:FN0662

4. 4,5-Dihydro-4-oxo-5-imidazolepropanoate hydro-lyase, EC 4.2.1.49
   4-Imidazolone-5-propanoate <-> Urocanate + H2O  (cytosol)
   Genes: fnu:FN0792 or fnu:FN1401

5. 4-imidazolone-5-propanoate amidohydrolase, EC 3.5.2.7
   H2O + 4-Imidazolone-5-propanoate -> N-Formimino-L-glutamate  (cytosol)
   Genes: fnu:FN0740 or amt:Amet_3148 or fnu:FN1404 or agn:AFK25_06590

6. HISTIDPHOS-RXN, EC 3.1.3.15
   L-histidinol-phosphate + H2O -> Phosphate + L-Histidinol  (cytosol)
   Genes: fnu:FN0428

7. Histidinol dehydrogenase, EC 1.1.1.23
   L-Histidinol + NAD <-> NADH + H+ + L-Histidinal  (cytosol)
   Genes: bcv:Bcav_2396

8. Histidinal dehydrogenase, EC 1.1.1.23
   L-Histidinal + H2O + NAD <-> L-Histidine + NADH + 2 H+  (cytosol)
   Genes: bcv:Bcav_2396

9. L-Histidine Ammonia-Lyase (Urocanate-Forming), EC 4.3.1.3
   L-Histidine -> Urocanate + NH3  (cytosol)
   Genes: fnu:FN1406 or fnu:FN0791

Subsystem: Histidine metabolism